metacyc_16_0_correct_with_REVERSE (sthiele/pyasp): ubiquinol-7 biosynthesis (eukaryotic)
Organism: an organism or community that the file does not name
3 reactions.
The model file names no subsystems; reactions are grouped by the subsystem or pathway that their identifiers have in BiGG, VMH, KEGG or MetaCyc, so a group may be only a fragment of its pathway.

1. RXN-9286
   3-heptaprenyl-4-hydroxybenzoate: C42H61O3 + oxygen: O2 + NADPH: C21H26N7O17P3 + H+: H → 3,4-dihydroxy-5-all-trans-heptaprenylbenzoate: C42H61O4 + H2O: H2O + NADP+: C21H25N7O17P3  (CCO-CYTOSOL)

2. 3-heptaprenyl-4,5-dihydroxybenzoate methyltransferase
   3,4-dihydroxy-5-all-trans-heptaprenylbenzoate: C42H61O4 + S-adenosyl-L-methionine: C15H23N6O5S → H+: H + 3-methoxy-4-hydroxy-5-all-trans-heptaprenylbenzoate: C43H63O4 + S-adenosyl-L-homocysteine: C14H20N6O5S  (CCO-CYTOSOL)

3. RXN-9288
   H+: H + 3-methoxy-4-hydroxy-5-all-trans-heptaprenylbenzoate: C43H63O4 → 2-methoxy-6-(all-trans-heptaprenyl)phenol: C42H64O2 + CO2: CO2  (CCO-CYTOSOL)